One subsystem of Nostoc-punctiforme (paromita98/RECONSTRUCTION-OF-GENOME-SCALE-METABOLIC-MODEL), a genome-scale metabolic model of Nostoc punctiforme: 3 reactions and 1 gene.

1. Acetate:CoA ligase (AMP-forming), EC 6.2.1.1
   ATP + CoA + Acetate -> PPi + H+ + AMP + Acetyl-CoA  (cytosol)
   Genes: NC_010628_1_7747440_7745488

2. ATP:acetate adenylyltransferase, EC 6.2.1.1
   ATP + Acetate -> PPi + Acetyl adenylate  (cytosol)
   Genes: NC_010628_1_7747440_7745488

3. acetyl adenylate:CoA acetyltransferase, EC 6.2.1.1
   CoA + Acetyl adenylate -> H+ + AMP + Acetyl-CoA  (cytosol)
   Genes: NC_010628_1_7747440_7745488

Subsystem: adlupulone and adhumulone biosynthesis